Fatty acid biosynthesis in Hyphomonas neptunium (strain ATCC 15444)
Subsystem of Path2Models BMID000000141959, a genome-scale metabolic model of Hyphomonas neptunium (strain ATCC 15444). It holds 44 reactions and 18 genes.
The model assigns no subsystems; reactions are grouped by the KEGG pathway of their KEGG reaction, so a group may be only a fragment of its pathway. Arrows are two-way because the pipeline did not curate directions.

- H(+) + NADH(2-) + trans-Hexadec-2-enoyl-[acp] ⇌ NAD(+) + palmitoyl-[acyl-carrier protein] in the intracellular. Hexadecanoyl-[acyl-carrier protein]:malonyl-CoA C-acyltransferase(decarboxylating, oxoacyl- and enoyl-reducing) (EC 1.3.1.9, 2.3.1.86), encoded by HNE_2786 or HNE_3287 or HNE_3436. KEGG R04969.
- CO(2) + 3-Oxostearoyl-[acp] + holo-[acyl-carrier protein] ⇌ carboxyacetyl-[acyl-carrier protein] + palmitoyl-[acyl-carrier protein] in the intracellular. R07762 (EC 2.3.1.179, 2.3.1.199, 2.3.1.41), encoded by HNE_2156. KEGG R07762.
- H(+) + trans-Hexadec-2-enoyl-[acp] + NADPH ⇌ NADP(+) + palmitoyl-[acyl-carrier protein] in the intracellular. Hexadecanoyl-[acyl-carrier protein:malonyl-CoA C-acyltransferase(decarboxylating, oxoacyl- and enoyl-reducing and thioester-hydrolysing) (EC 1.3.1.10, 2.3.1.85), encoded by HNE_2786 or HNE_3287 or HNE_3436. KEGG R04970.
- H(+) + 3-Oxostearoyl-[acp] + NADPH ⇌ 3-Hydroxyoctadecanoyl-[acp] + NADP(+) in the intracellular. R07763 (EC 1.1.1.100), encoded by HNE_0974 or HNE_2158. KEGG R07763.
- H(+) + 3-oxopalmitoyl-[acyl-carrier protein] + NADPH ⇌ (3R)-3-Hydroxypalmitoyl-[acyl-carrier protein] + NADP(+) in the intracellular. (3R)-3-Hydroxypalmitoyl-[acyl-carrier-protein]:NADP+ oxidoreductase (EC 1.1.1.100, 2.3.1.85, 2.3.1.86), encoded by HNE_0974 or HNE_2158. KEGG R04543.
- H2O + trans-Hexadec-2-enoyl-[acp] ⇌ (3R)-3-Hydroxypalmitoyl-[acyl-carrier protein] in the intracellular. (3R)-3-Hydroxypalmitoyl-[acyl-carrier-protein] hydro-lyase (EC 2.3.1.85, 2.3.1.86, 4.2.1.59, 4.2.1.61), encoded by HNE_3435. KEGG R04544.
- H(+) + 3-Oxotetradecanoyl-[acp] + NADPH ⇌ (3R)-3-Hydroxytetradecanoyl-[acyl-carrier protein] + NADP(+) in the intracellular. (3R)-3-Hydroxytetradecanoyl-[acyl-carrier-protein]:NADP+ oxidoreductase (EC 1.1.1.100, 2.3.1.85, 2.3.1.86), encoded by HNE_0974 or HNE_2158. KEGG R04566.
- H2O + trans-Tetradec-2-enoyl-[acp] ⇌ (3R)-3-Hydroxytetradecanoyl-[acyl-carrier protein] in the intracellular. (3R)-3-Hydroxypalmitoyl-[acyl-carrier-protein] hydro-lyase (EC 2.3.1.85, 2.3.1.86, 4.2.1.59, 4.2.1.61), encoded by HNE_3435. KEGG R04568.
- H(+) + 3-Oxododecanoyl-[acp] + NADPH ⇌ (R)-3-Hydroxydodecanoyl-[acp] + NADP(+) in the intracellular. (3R)-3-Hydroxydodecanoyl-[acyl-carrier-protein]:NADP+ oxidoreductase (EC 1.1.1.100, 2.3.1.85, 2.3.1.86), encoded by HNE_0974 or HNE_2158. KEGG R04964.
- H2O + trans-Dodec-2-enoyl-[acp] ⇌ (R)-3-Hydroxydodecanoyl-[acp] in the intracellular. (3R)-3-Hydroxybutanoyl-[acyl-carrier-protein] hydro-lyase (EC 2.3.1.85, 2.3.1.86, 4.2.1.58, 4.2.1.59, 4.2.1.60, 4.2.1.61), encoded by HNE_3435. KEGG R04965.
- H(+) + 3-Oxodecanoyl-[acp] + NADPH ⇌ (3R)-3-Hydroxydecanoyl-[acyl-carrier protein] + NADP(+) in the intracellular. (3R)-3-Hydroxydecanoyl-[acyl-carrier-protein]:NADP+ oxidoreductase (EC 1.1.1.100, 2.3.1.85, 2.3.1.86), encoded by HNE_0974 or HNE_2158. KEGG R04534.
- H2O + trans-Dec-2-enoyl-[acp] ⇌ (3R)-3-Hydroxydecanoyl-[acyl-carrier protein] in the intracellular. (3R)-3-Hydroxybutanoyl-[acyl-carrier-protein] hydro-lyase (EC 2.3.1.85, 2.3.1.86, 4.2.1.58, 4.2.1.59, 4.2.1.60, 4.2.1.61), encoded by HNE_3435. KEGG R04535.
- H(+) + 3-Oxooctanoyl-[acp] + NADPH ⇌ (3R)-3-Hydroxyoctanoyl-[acyl-carrier protein] + NADP(+) in the intracellular. (3R)-3-Hydroxyoctanoyl-[acyl-carrier-protein]:NADP+ oxidoreductase (EC 1.1.1.100, 2.3.1.85, 2.3.1.86), encoded by HNE_0974 or HNE_2158. KEGG R04536.
- H2O + trans-Oct-2-enoyl-[acp] ⇌ (3R)-3-Hydroxyoctanoyl-[acyl-carrier protein] in the intracellular. (3R)-3-Hydroxybutanoyl-[acyl-carrier-protein] hydro-lyase (EC 2.3.1.85, 2.3.1.86, 4.2.1.58, 4.2.1.59, 4.2.1.61), encoded by HNE_3435. KEGG R04537.
- H(+) + 3-Oxohexanoyl-[acp] + NADPH ⇌ (R)-3-Hydroxyhexanoyl-[acp] + NADP(+) in the intracellular. (3R)-3-Hydroxyhexanoyl-[acyl-carrier-protein]:NADP+ oxidoreductase (EC 1.1.1.100, 2.3.1.85, 2.3.1.86), encoded by HNE_0974 or HNE_2158. KEGG R04953.
- H2O + trans-Hex-2-enoyl-[acp] ⇌ (R)-3-Hydroxyhexanoyl-[acp] in the intracellular. (3R)-3-Hydroxybutanoyl-[acyl-carrier-protein] hydro-lyase (EC 2.3.1.85, 2.3.1.86, 4.2.1.58, 4.2.1.59), encoded by HNE_3435. KEGG R04954.
- H(+) + acetoacetyl-[acyl-carrier protein] + NADPH ⇌ NADP(+) + (3R)-3-Hydroxybutanoyl-[acyl-carrier protein] in the intracellular. (3R)-3-Hydroxybutanoyl-[acyl-carrier protein]:NADP+ oxidoreductase (EC 1.1.1.100, 2.3.1.85, 2.3.1.86), encoded by HNE_0974 or HNE_2158. KEGG R04533.
- H2O + But-2-enoyl-[acyl-carrier protein] ⇌ (3R)-3-Hydroxybutanoyl-[acyl-carrier protein] in the intracellular. (3R)-3-Hydroxybutanoyl-[acyl-carrier-protein] hydro-lyase (EC 4.2.1.58, 4.2.1.59), encoded by HNE_3435. KEGG R04428.
- H(+) + trans-Tetradec-2-enoyl-[acp] + NADPH ⇌ NADP(+) + myristoyl-[acyl-carrier protein] in the intracellular. Tetradecanoyl-[acyl-carrier protein]:malonyl-CoA C-acyltransferase(decarboxylating, oxoacyl- and enoyl-reducing and thioester-hydrolysing) (EC 1.3.1.10, 2.3.1.85), encoded by HNE_2786 or HNE_3287 or HNE_3436. KEGG R04967.
- H(+) + NADH(2-) + trans-Tetradec-2-enoyl-[acp] ⇌ myristoyl-[acyl-carrier protein] + NAD(+) in the intracellular. Tetradecanoyl-[acyl-carrier protein]:malonyl-CoA C-acyltransferase(decarboxylating, oxoacyl- and enoyl-reducing) (EC 1.3.1.9, 2.3.1.86), encoded by HNE_2786 or HNE_3287 or HNE_3436. KEGG R04966.
- CO(2) + 3-oxopalmitoyl-[acyl-carrier protein] + holo-[acyl-carrier protein] ⇌ carboxyacetyl-[acyl-carrier protein] + myristoyl-[acyl-carrier protein] in the intracellular. Tetradecanoyl-[acyl-carrier protein]:malonyl-[acyl-carrier-protein] C-acyltransferase (decarboxylating) (EC 2.3.1.179, 2.3.1.180, 2.3.1.41, 2.3.1.85, 2.3.1.86), encoded by HNE_2156. KEGG R04968.
- acetyl-[acyl-carrier protein] + carboxyacetyl-[acyl-carrier protein] ⇌ acetoacetyl-[acyl-carrier protein] + CO(2) + holo-[acyl-carrier protein] in the intracellular. Acyl-[acyl-carrier-protein]:malonyl-[acyl-carrier-protein] C-acyltransferase (decarboxylating) (EC 2.3.1.179, 2.3.1.180, 2.3.1.41, 2.3.1.85, 2.3.1.86), encoded by HNE_1162 or HNE_2156. KEGG R04355.
- CoA + acetyl-[acyl-carrier protein] ⇌ acetyl-CoA(4-) + holo-[acyl-carrier protein] in the intracellular. acetyl-CoA:[acyl-carrier-protein] S-acetyltransferase (EC 2.3.1.179, 2.3.1.180, 2.3.1.38, 2.3.1.41, 2.3.1.85, 2.3.1.86), encoded by HNE_1162 or MetaCyc_GI69_828_MONOMER or MetaCyc_GI69_1964_MONOMER or MetaCyc_GI69_2571_MONOMER. KEGG R01624.
- CO(2) + 3-Oxotetradecanoyl-[acp] + holo-[acyl-carrier protein] ⇌ carboxyacetyl-[acyl-carrier protein] + a dodecanoyl-[acp] in the intracellular. dodecanoyl-[acyl-carrier-protein]:malonyl-[acyl-carrier-protein] C-acyltransferase (decarboxylating) (EC 2.3.1.179, 2.3.1.180, 2.3.1.41, 2.3.1.85, 2.3.1.86), encoded by HNE_2156. KEGG R04726.
- H(+) + NADH(2-) + trans-Dodec-2-enoyl-[acp] ⇌ a dodecanoyl-[acp] + NAD(+) in the intracellular. Dodecanoyl-[acyl-carrier protein]:malonyl-CoA C-acyltransferase(decarboxylating, oxoacyl- and enoyl-reducing) (EC 1.3.1.9, 2.3.1.86), encoded by HNE_2786 or HNE_3287 or HNE_3436. KEGG R04724.
- H(+) + trans-Dodec-2-enoyl-[acp] + NADPH ⇌ NADP(+) + a dodecanoyl-[acp] in the intracellular. Dodecanoyl-[acyl-carrier protein]: malonyl-CoA C-acyltransferase(decarboxylating, oxoacyl- and enoyl-reducing and thioester-hydrolysing) (EC 1.3.1.10, 2.3.1.85), encoded by HNE_2786 or HNE_3287 or HNE_3436. KEGG R04725.
- H2O + a dodecanoyl-[acp] ⇌ H(+) + laurate + holo-[acyl-carrier protein] in the intracellular. Dodecanoyl-[acyl-carrier-protein] hydrolase (EC 3.1.2.14, 3.1.2.21), no gene assigned. KEGG R04014.
- CO(2) + 3-Oxododecanoyl-[acp] + holo-[acyl-carrier protein] ⇌ decanoyl-[acyl-carrier protein] + carboxyacetyl-[acyl-carrier protein] in the intracellular. Decanoyl-[acyl-carrier protein]:malonyl-[acyl-carrier-protein] C-acyltransferase (decarboxylating) (EC 2.3.1.179, 2.3.1.180, 2.3.1.41, 2.3.1.85, 2.3.1.86), encoded by HNE_2156. KEGG R04963.
- H(+) + NADH(2-) + trans-Dec-2-enoyl-[acp] ⇌ decanoyl-[acyl-carrier protein] + NAD(+) in the intracellular. Decanoyl-[acyl-carrier protein]:malonyl-CoA C-acyltransferase(decarboxylating, oxoacyl- and enoyl-reducing) (EC 1.3.1.9, 2.3.1.86), encoded by HNE_2786 or HNE_3287 or HNE_3436. KEGG R04961.
- H(+) + trans-Dec-2-enoyl-[acp] + NADPH ⇌ decanoyl-[acyl-carrier protein] + NADP(+) in the intracellular. Decanoyl-[acyl-carrier protein]:malonyl-CoA C-acyltransferase(decarboxylating, oxoacyl- and enoyl-reducing and thioester-hydrolysing) (EC 1.3.1.10, 2.3.1.85), encoded by HNE_2786 or HNE_3287 or HNE_3436. KEGG R04962.
- H(+) + trans-Oct-2-enoyl-[acp] + NADPH ⇌ NADP(+) + octanoyl-[acyl-carrier protein] in the intracellular. Octanoyl-[acyl-carrier protein]:malonyl-CoA C-acyltransferase(decarboxylating, oxoacyl- and enoyl-reducing and thioester-hydrolysing) (EC 1.3.1.10, 2.3.1.85), encoded by HNE_2786 or HNE_3287 or HNE_3436. KEGG R04959.
- H(+) + trans-Hex-2-enoyl-[acp] + NADPH ⇌ Hexanoyl-[acp] + NADP(+) in the intracellular. Hexanoyl-[acyl-carrier protein]:oxoacyl- and enoyl-reducing and thioester-hydrolysing) (EC 1.3.1.10, 2.3.1.85), encoded by HNE_2786 or HNE_3287 or HNE_3436. KEGG R04956.
- H(+) + NADH(2-) + trans-Hex-2-enoyl-[acp] ⇌ Hexanoyl-[acp] + NAD(+) in the intracellular. Hexanoyl-[acyl-carrier protein]:malonyl-CoA C-acyltransferase(decarboxylating, oxoacyl- and enoyl-reducing) (EC 1.3.1.9, 2.3.1.86), encoded by HNE_2786 or HNE_3287 or HNE_3436. KEGG R04955.
- CO(2) + 3-Oxooctanoyl-[acp] + holo-[acyl-carrier protein] ⇌ carboxyacetyl-[acyl-carrier protein] + Hexanoyl-[acp] in the intracellular. hexanoyl-[acyl-carrier protein]:malonyl-[acyl-carrier-protein] C-acyltransferase (decarboxylating) (EC 2.3.1.179, 2.3.1.180, 2.3.1.41, 2.3.1.85, 2.3.1.86), encoded by HNE_2156. KEGG R04957.
- CO(2) + 3-Oxodecanoyl-[acp] + holo-[acyl-carrier protein] ⇌ carboxyacetyl-[acyl-carrier protein] + octanoyl-[acyl-carrier protein] in the intracellular. Octanoyl-[acyl-carrier protein]:malonyl-[acyl-carrier-protein] C-acyltransferase (decarboxylating) (EC 2.3.1.179, 2.3.1.180, 2.3.1.41, 2.3.1.85, 2.3.1.86), encoded by HNE_2156. KEGG R04960.
- CO(2) + 3-Oxohexanoyl-[acp] + holo-[acyl-carrier protein] ⇌ carboxyacetyl-[acyl-carrier protein] + Butyryl-[acp] in the intracellular. butyryl-[acyl-carrier protein]:malonyl-[acyl-carrier-protein] C-acyltransferase (decarboxylating) (EC 2.3.1.179, 2.3.1.180, 2.3.1.41, 2.3.1.85, 2.3.1.86), encoded by HNE_2156. KEGG R04952.
- H(+) + NADH(2-) + But-2-enoyl-[acyl-carrier protein] ⇌ Butyryl-[acp] + NAD(+) in the intracellular. Butyryl-[acyl-carrier protein]:malonyl-CoA C-acyltransferase(decarboxylating, oxoacyl- and enoyl-reducing) (EC 1.3.1.9, 2.3.1.86), encoded by HNE_2786 or HNE_3287 or HNE_3436. KEGG R04429.
- H(+) + But-2-enoyl-[acyl-carrier protein] + NADPH ⇌ Butyryl-[acp] + NADP(+) in the intracellular. Butyryl-[acyl-carrier protein]:malonyl-CoA C-acyltransferase(decarboxylating, oxoacyl- and enoyl-reducing and thioester-hydrolysing) (EC 1.3.1.10), encoded by HNE_2786 or HNE_3287 or HNE_3436. KEGG R04430.
- H(+) + NADH(2-) + trans-Oct-2-enoyl-[acp] ⇌ NAD(+) + octanoyl-[acyl-carrier protein] in the intracellular. Octanoyl-[acyl-carrier protein]:malonyl-CoA C-acyltransferase(decarboxylating, oxoacyl- and enoyl-reducing) (EC 1.3.1.9, 2.3.1.86), encoded by HNE_2786 or HNE_3287 or HNE_3436. KEGG R04958.
- H(+) + NADH(2-) + (2E)-Octadecenoyl-[acp] ⇌ Octadecanoyl-[acyl-carrier protein] + NAD(+) in the intracellular. R07765 (EC 1.3.1.93), encoded by HNE_3436 or HNE_2786 or HNE_3287. KEGG R07765.
- Oleoyl-[acyl-carrier protein] + 2 H2O + an oxidized electron acceptor ⇌ Octadecanoyl-[acyl-carrier protein] + AH2 + dioxygen in the intracellular. Acyl-[acyl-carrier-protein],hydrogen-donor:oxygen oxidoreductase (EC 1.14.19.2), encoded by HNE_3136. KEGG R03370.
- CoA + carboxyacetyl-[acyl-carrier protein] ⇌ malonyl-CoA(5-) + holo-[acyl-carrier protein] in the intracellular. Malonyl-CoA:[acyl-carrier-protein] S-malonyltransferase (EC 2.3.1.0, 2.3.1.39, 2.3.1.85, 2.3.1.86), encoded by HNE_2160. KEGG R01626.
- H(+) + malonyl-CoA(5-) + ADP + phosphate ⇌ acetyl-CoA(4-) + ATP + bicarbonate in the intracellular. Acetyl-CoA:carbon-dioxide ligase (ADP-forming) (EC 6.4.1.2), encoded by HNE_1156 or HNE_2249 or HNE_2250 or HNE_3473. KEGG R00742.
- diphosphate(3-) + AMP + palmitoyl-CoA ⇌ palmitate + CoA + ATP in the intracellular. Palmitate:CoA ligase (AMP-forming) (EC 6.2.1.12, 6.2.1.3), encoded by MetaCyc_GI69_167_MONOMER. KEGG R01280.